Microbial metabolism in diverse environments - Austrofundulus limnaeus (annual killifish) (part 2 of 2)
KEGG pathway alim01120
Organism: Austrofundulus limnaeus (annual killifish) (Eukaryotes > Animals > Fishes > other Teleostei)
Genes are placed on KEGG's reference pathway by orthology. The organism may not use every step.

Further reactions:
* L-Glutamate <=> 4-Aminobutanoate. L-Glutamate <=> 4-Aminobutanoate + CO2 (R00261, EC 4.1.1.15). Catalysed by glutamate decarboxylase: gad1 (106512811), 106513813, gad2 (106515551).
* 4-Aminobutanoate <=> Succinate semialdehyde. 4-Aminobutanoate + 2-Oxoglutarate <=> Succinate semialdehyde + L-Glutamate (R01648, EC 2.6.1.19). Catalysed by 4-aminobutyrate aminotransferase / (S)-3-amino-2-methylpropionate transaminase: abat (106526376).
* L-Glutamate <=> L-Glutamyl-tRNA(Glu). tRNA(Glu) + L-Glutamate + ATP <=> L-Glutamyl-tRNA(Glu) + Diphosphate + AMP (R05578, EC 6.1.1.17). Catalysed by glutamyl-tRNA synthetase: ears2 (106522711); bifunctional glutamyl/prolyl-tRNA synthetase: eprs1 (106524266).
* 5-Aminolevulinate <=> Porphobilinogen. 2 5-Aminolevulinate <=> Porphobilinogen + 2 H2O (R00036, EC 4.2.1.24). Catalysed by porphobilinogen synthase: alad (106527641).
* Porphobilinogen <=> Hydroxymethylbilane. 4 Porphobilinogen + H2O <=> Hydroxymethylbilane + 4 Ammonia (R00084, EC 2.5.1.61). Catalysed by hydroxymethylbilane synthase: hmbs (106527860).
* Hydroxymethylbilane <=> Uroporphyrinogen III. Hydroxymethylbilane <=> Uroporphyrinogen III + H2O (R03165, EC 4.2.1.75). Catalysed by uroporphyrinogen-III synthase: uros (106516606).
* Isocitrate <=> 2-Oxoglutarate. Isocitrate + NAD+ <=> 2-Oxoglutarate + CO2 + NADH + H+ (R00709, EC 1.1.1.41). Catalysed by isocitrate dehydrogenase (NAD+): 106512482, idh3b (106523586), idh3g (106525134), 106534100, 106536638.
* 3-Phospho-D-glycerate <=> 3-Phosphonooxypyruvate. 3-Phospho-D-glycerate + NAD+ <=> 3-Phosphonooxypyruvate + NADH + H+ (R01513, EC 1.1.1.95). Catalysed by D-3-phosphoglycerate dehydrogenase / 2-oxoglutarate reductase: phgdh (106512913).
* D-Ribose 5-phosphate <=> 5-Phospho-alpha-D-ribose 1-diphosphate. ATP + D-Ribose 5-phosphate <=> AMP + 5-Phospho-alpha-D-ribose 1-diphosphate (R01049, EC 2.7.6.1). Catalysed by ribose-phosphate pyrophosphokinase: prps1b (106515951), prps2 (106525722).
* L-Pipecolate <=> (S)-2,3,4,5-Tetrahydropyridine-2-carboxylate. L-Pipecolate + Oxygen <=> (S)-2,3,4,5-Tetrahydropyridine-2-carboxylate + Hydrogen peroxide (R02204, EC 1.5.3.7). Catalysed by sarcosine oxidase / L-pipecolate oxidase: pipox (106536462).
* L-2-Aminoadipate 6-semialdehyde <=> L-2-Aminoadipate. L-2-Aminoadipate 6-semialdehyde + NAD+ + H2O <=> L-2-Aminoadipate + NADH + H+ (R03102, EC 1.2.1.31). Catalysed by aldehyde dehydrogenase family 7 member A1: aldh7a1.
* L-2-Aminoadipate 6-semialdehyde <=> L-2-Aminoadipate. L-2-Aminoadipate 6-semialdehyde + NADP+ + H2O <=> L-2-Aminoadipate + NADPH + H+ (R03103, EC 1.2.1.31). Catalysed by aldehyde dehydrogenase family 7 member A1: aldh7a1.
* L-Serine <=> 5,10-Methylenetetrahydromethanopterin. L-Serine + 5,6,7,8-Tetrahydromethanopterin <=> 5,10-Methylenetetrahydromethanopterin + Glycine + H2O (R09099, EC 2.1.2.1). Catalysed by glycine hydroxymethyltransferase: shmt2, shmt1, 106536297.
* 2-Phospho-D-glycerate <=> 3-Phospho-D-glycerate (R01518, EC 5.4.2.11). Catalysed by 2,3-bisphosphoglycerate-dependent phosphoglycerate mutase: pgam2 (106513534), pgam1 (106531088), 106531099; bisphosphoglycerate/phosphoglycerate mutase: bpgm (106525486).
* alpha-D-Glucose 6-phosphate <=> beta-D-Fructose 6-phosphate (R02740, EC 5.3.1.9). Catalysed by glucose-6-phosphate isomerase: gpia, 106536940.
* Homogentisate <=> 4-Maleylacetoacetate. Homogentisate + Oxygen <=> 4-Maleylacetoacetate (R02519, EC 1.13.11.5). Catalysed by homogentisate 1,2-dioxygenase: hgd (106524794).
* 4-Maleylacetoacetate <=> 4-Fumarylacetoacetate (R03181, EC 5.2.1.2). Catalysed by maleylacetoacetate isomerase: gstz1 (106520770).
* 3-Fumarylpyruvate <=> Fumarate + Pyruvate. 3-Fumarylpyruvate + H2O <=> Fumarate + Pyruvate (R01085, EC 3.7.1.5). Catalysed by acylpyruvate hydrolase: fahd1 (106531258).
* S-(Hydroxymethyl)glutathione <=> S-Formylglutathione. S-(Hydroxymethyl)glutathione + NAD+ <=> S-Formylglutathione + NADH + H+ (R06983, EC 1.1.1.284). Catalysed by S-(hydroxymethyl)glutathione dehydrogenase / alcohol dehydrogenase: 106513238, 106513241, 106521258, 106521259, 106521260, 106521262, 106521263.
* S-Formylglutathione <=> Formate. S-Formylglutathione + H2O <=> Formate + Glutathione (R00527, EC 3.1.2.12). Catalysed by S-formylglutathione hydrolase: esd (106531589).
* 5-Methyltetrahydrofolate <=> 5,10-Methylenetetrahydrofolate. 5-Methyltetrahydrofolate + NADP+ <=> 5,10-Methylenetetrahydrofolate + NADPH + H+ (R01224, EC 1.5.1.53). Catalysed by methylenetetrahydrofolate reductase (NADPH): mthfr (106529348).
* D-Gluconic acid <=> 6-Phospho-D-gluconate. ATP + D-Gluconic acid <=> ADP + 6-Phospho-D-gluconate (R01737, EC 2.7.1.12). Catalysed by gluconokinase: idnk (106526213).
* Xanthine <=> Urate. Xanthine + NAD+ + H2O <=> Urate + NADH + H+ (R02103, EC 1.17.1.4). Catalysed by xanthine dehydrogenase/oxidase: xdh (106531265).
* Urate <=> 5-Hydroxyisourate. Urate + Oxygen + H2O <=> 5-Hydroxyisourate + Hydrogen peroxide (R02106, EC 1.7.3.3). Catalysed by urate oxidase: uox (106511397).
* 5-Hydroxyisourate <=> 5-Hydroxy-2-oxo-4-ureido-2,5-dihydro-1H-imidazole-5-carboxylate. 5-Hydroxyisourate + H2O <=> 5-Hydroxy-2-oxo-4-ureido-2,5-dihydro-1H-imidazole-5-carboxylate (R06601, EC 3.5.2.17). Catalysed by 5-hydroxyisourate hydrolase: uraha (106513207), urahb (106523416).
* (S)-Allantoin <=> Allantoate. (S)-Allantoin + H2O <=> Allantoate (R02425, EC 3.5.2.5). Catalysed by allantoinase: zgc:103559 (106519388).
* Allantoate <=> (S)-Ureidoglycolate + Urea. Allantoate + H2O <=> (S)-Ureidoglycolate + Urea (R02422, EC 3.5.3.4). Catalysed by allantoicase: allc (106528193).
* Ammonia <=> L-Glutamine. ATP + L-Glutamate + Ammonia <=> ADP + Orthophosphate + L-Glutamine (R00253, EC 6.3.1.2). Catalysed by glutamine synthetase: glulb (106528814), 106529419, 106534396.
* 1,3,7-Trimethyluric acid <=> 3,6,8-Trimethylallantoin. 1,3,7-Trimethyluric acid + Oxygen + 2 H2O <=> 3,6,8-Trimethylallantoin + CO2 + Hydrogen peroxide (R07981, EC 1.7.3.3). Catalysed by urate oxidase: uox.
* 3'-Phosphoadenylyl sulfate <=> Adenylyl sulfate. 3'-Phosphoadenylyl sulfate + H2O <=> Adenylyl sulfate + Orthophosphate (R00508, EC 3.1.3.7). Catalysed by 3'(2'), 5'-bisphosphate nucleotidase: bpnt1 (106525692); Golgi-resident PAP phosphatase: bpnt2 (106514899).
* Sulfite <=> Sulfate. Sulfite + Oxygen + H2O <=> Sulfate + Hydrogen peroxide (R00533, EC 1.8.3.1). Catalysed by sulfite oxidase: suox (106535053).
* Hydrogen sulfide <=> S-Sulfanylglutathione. Hydrogen sulfide + Glutathione + Quinone <=> S-Sulfanylglutathione + Hydroquinone (R11929, EC 1.8.5.8). Catalysed by eukaryotic sulfide quinone oxidoreductase: sqor (106526844).
* S-Sulfanylglutathione <=> Sulfite. S-Sulfanylglutathione + Oxygen + H2O <=> Glutathione + Sulfite (R08678, EC 1.13.11.18). Catalysed by sulfur dioxygenase: 106530059, ethe1 (106530060).
* Methanethiol <=> Hydrogen sulfide. Methanethiol + Oxygen + H2O <=> Hydrogen sulfide + Formaldehyde + Hydrogen peroxide (R01851, EC 1.8.3.4). Catalysed by methanethiol oxidase: selenbp1 (106533786).
* Thiosulfate <=> Sulfite. Thiosulfate + Cyanide ion <=> Sulfite + Thiocyanate (R01931, EC 2.8.1.1). Catalysed by thiosulfate/3-mercaptopyruvate sulfurtransferase: 106520649, 106520650, 106520651, mpst (106522496).
* Carbamoyl phosphate <=> Ammonia + CO2. 2 ATP + Ammonia + CO2 + H2O <=> 2 ADP + Orthophosphate + Carbamoyl phosphate (R00149, EC 6.3.4.16). Catalysed by carbamoyl-phosphate synthase (ammonia): cps1 (106519746).
* D-Glucose 1-phosphate <=> UDP-glucose. UTP + D-Glucose 1-phosphate <=> Diphosphate + UDP-glucose (R00289, EC 2.7.7.9). Catalysed by UTP--glucose-1-phosphate uridylyltransferase: ugp2b (106526770), 106535767.
* UDP-glucose <=> UDP-glucuronate. UDP-glucose + H2O + 2 NAD+ <=> UDP-glucuronate + 2 NADH + 2 H+ (R00286, EC 1.1.1.22). Catalysed by UDPglucose 6-dehydrogenase: ugdh (106535450).
* O-Phospho-L-serine <=> L-Serine. O-Phospho-L-serine + H2O <=> L-Serine + Orthophosphate (R00582, EC 3.1.3.3). Catalysed by phosphoserine phosphatase: psph (106515471).
* Ethanol <=> Acetaldehyde. Ethanol + NADP+ <=> Acetaldehyde + NADPH + H+ (R00746, EC 1.1.1.2). Catalysed by alcohol dehydrogenase (NADP+): akr1a1a (106521742), akr1a1b (106530424).
* Ethanol <=> Acetaldehyde. Ethanol + NAD+ <=> Acetaldehyde + NADH + H+ (R00754, EC 1.1.1.1). Catalysed by S-(hydroxymethyl)glutathione dehydrogenase / alcohol dehydrogenase: 106513238, 106513241, 106521258, 106521259, 106521260, 106521262, 106521263.
* D-Fructose <=> D-Fructose 1-phosphate. ATP + D-Fructose <=> ADP + D-Fructose 1-phosphate (R00866, EC 2.7.1.3). Catalysed by ketohexokinase: 106531860, 106536394.
* D-Fructose 1-phosphate <=> Glycerone phosphate. D-Fructose 1-phosphate <=> Glycerone phosphate + D-Glyceraldehyde (R02568, EC 4.1.2.13). Catalysed by fructose-bisphosphate aldolase, class I: aldocb, aldob, aldoca, 106536760.
* alpha-D-Glucose <=> beta-D-Glucose (R01602, EC 5.1.3.3). Catalysed by aldose 1-epimerase: galm (106514414).
* D-Glucono-1,5-lactone <=> D-Gluconic acid. D-Glucono-1,5-lactone + H2O <=> D-Gluconic acid (R01519, EC 3.1.1.17). Catalysed by gluconolactonase: rgn (106517602).
* beta-D-Glucose <=> beta-D-Glucose 6-phosphate. ATP + beta-D-Glucose <=> ADP + beta-D-Glucose 6-phosphate (R01600, EC 2.7.1.1, 2.7.1.2). Catalysed by hexokinase: 106513160, 106513162, hk3 (106514665), 106528469, hk2 (106531304); glucokinase: gck (106519906).
* beta-D-Glucose <=> beta-D-Glucose 6-phosphate. beta-D-Glucose + ADP <=> beta-D-Glucose 6-phosphate + AMP (R09086, EC 2.7.1.147). Catalysed by ADP-dependent glucokinase: adpgk2 (106523670), adpgk (106531205).
* alpha-D-Glucose <=> alpha-D-Glucose 6-phosphate. ATP + alpha-D-Glucose <=> ADP + alpha-D-Glucose 6-phosphate (R01786, EC 2.7.1.1, 2.7.1.2). Catalysed by hexokinase: 106513160, 106513162, hk3, 106528469, hk2; glucokinase: gck.
* alpha-D-Glucose <=> alpha-D-Glucose 6-phosphate. alpha-D-Glucose + ADP <=> alpha-D-Glucose 6-phosphate + AMP (R09085, EC 2.7.1.147). Catalysed by ADP-dependent glucokinase: adpgk2, adpgk.
* D-Glucose 1-phosphate <=> alpha-D-Glucose 6-phosphate (R00959, EC 5.4.2.2). Catalysed by phosphoglucomutase: pgm1 (106521640), 106529616; phosphoglucomutase / phosphopentomutase: pgm2 (106520929).
* Butanoyl-CoA <=> Crotonoyl-CoA. Butanoyl-CoA + FAD <=> FADH2 + Crotonoyl-CoA (R01175, EC 1.3.8.1). Catalysed by butyryl-CoA dehydrogenase: acads (106526092).
* Benzoyl phosphate <=> Benzoate. Benzoyl phosphate + H2O <=> Benzoate + Orthophosphate (R01421, EC 3.6.1.7). Catalysed by acylphosphatase: acyp1 (106520612), acyp2 (106525829).
* D-Glucuronate <=> D-Glucuronate 1-phosphate. ATP + D-Glucuronate <=> ADP + D-Glucuronate 1-phosphate (R01476, EC 2.7.1.43). Catalysed by glucuronokinase: gkup (106527866).
* Pyridoxamine <=> Pyridoxal. Pyridoxamine + H2O + Oxygen <=> Pyridoxal + Ammonia + Hydrogen peroxide (R01710, EC 1.4.3.5). Catalysed by pyridoxamine 5'-phosphate oxidase: pnpo (106521959).
* Pyridoxine <=> Pyridoxal. Pyridoxine + Oxygen <=> Pyridoxal + Hydrogen peroxide (R01711, EC 1.4.3.5). Catalysed by pyridoxamine 5'-phosphate oxidase: pnpo.
* L-Threonine <=> Glycine. L-Threonine <=> Glycine + Acetaldehyde (R00751, EC 4.1.2.48). Catalysed by threonine aldolase: tha1 (106516647).
* (S)-Lactate <=> Pyruvate. (S)-Lactate + NAD+ <=> Pyruvate + NADH + H+ (R00703, EC 1.1.1.27). Catalysed by L-lactate dehydrogenase: ldha (106515651), 106523632, ldhba (106528499).
* epsilon-Caprolactone <=> 6-Hydroxyhexanoic acid. epsilon-Caprolactone + H2O <=> 6-Hydroxyhexanoic acid (R03751, EC 3.1.1.17). Catalysed by gluconolactonase: rgn.
* 6-Hydroxyhexanoic acid <=> Adipate semialdehyde. 6-Hydroxyhexanoic acid + NADP+ <=> Adipate semialdehyde + NADPH + H+ (R05231, EC 1.1.1.2). Catalysed by alcohol dehydrogenase (NADP+): akr1a1a, akr1a1b.
* 3-Hydroxy-3-(4-methylpent-3-en-1-yl)glutaryl-CoA <=> 7-Methyl-3-oxo-6-octenoyl-CoA. 3-Hydroxy-3-(4-methylpent-3-en-1-yl)glutaryl-CoA <=> 7-Methyl-3-oxo-6-octenoyl-CoA + Acetate (R08090, EC 4.1.3.4). Catalysed by hydroxymethylglutaryl-CoA lyase: hmgcl (106519320), hmgcll1 (106523893), 106534947.
* 3-Hydroxy-5-methylhex-4-enoyl-CoA <=> 5-Methyl-3-oxo-4-hexenoyl-CoA. 3-Hydroxy-5-methylhex-4-enoyl-CoA + NAD+ <=> 5-Methyl-3-oxo-4-hexenoyl-CoA + NADH + H+ (R08094, EC 1.1.1.35). Catalysed by 3-hydroxyacyl-CoA dehydrogenase: hadh.
* O-Phospho-L-serine <=> 3-Phosphonooxypyruvate. O-Phospho-L-serine + 2-Oxoglutarate <=> 3-Phosphonooxypyruvate + L-Glutamate (R04173, EC 2.6.1.52). Catalysed by phosphoserine aminotransferase: psat1 (106519883).
* Protoanemonin <=> cis-Acetylacrylate. Protoanemonin + H2O <=> cis-Acetylacrylate (R05510, EC 3.1.1.45). Catalysed by carboxymethylenebutenolidase: cmbl (106513502).
* cis-4-Carboxymethylenebut-2-en-4-olide <=> 2-Maleylacetate. cis-4-Carboxymethylenebut-2-en-4-olide + H2O <=> 2-Maleylacetate (R03893, EC 3.1.1.45). Catalysed by carboxymethylenebutenolidase: cmbl.
* Chloroacetaldehyde <=> Chloroacetic acid. Chloroacetaldehyde + NAD+ + H2O <=> Chloroacetic acid + NADH + H+ (R05286, EC 1.2.1.3). Catalysed by aldehyde dehydrogenase (NAD+): 106511146, 106512193, aldh3a2b, aldh16a1, aldh2, 106528325.
* trans-3-Chloro-2-propene-1-ol <=> trans-3-Chloroallyl aldehyde. trans-3-Chloro-2-propene-1-ol + NAD+ <=> trans-3-Chloroallyl aldehyde + NADH + H+ (R05233, EC 1.1.1.1). Catalysed by S-(hydroxymethyl)glutathione dehydrogenase / alcohol dehydrogenase: 106513238, 106513241, 106521258, 106521259, 106521260, 106521262, 106521263.
* trans-3-Chloroallyl aldehyde <=> trans-3-Chloroacrylic acid. trans-3-Chloroallyl aldehyde + H2O <=> trans-3-Chloroacrylic acid + 2 H+ (R05237, EC 1.2.1.3). Catalysed by aldehyde dehydrogenase (NAD+): 106511146, 106512193, aldh3a2b, aldh16a1, aldh2, 106528325.
* cis-3-Chloro-2-propene-1-ol <=> cis-3-Chloroallyl aldehyde. cis-3-Chloro-2-propene-1-ol + NAD+ <=> cis-3-Chloroallyl aldehyde + NADH + H+ (R05234, EC 1.1.1.1). Catalysed by S-(hydroxymethyl)glutathione dehydrogenase / alcohol dehydrogenase: 106513238, 106513241, 106521258, 106521259, 106521260, 106521262, 106521263.
* cis-3-Chloroallyl aldehyde <=> cis-3-Chloroacrylic acid. cis-3-Chloroallyl aldehyde + H2O <=> cis-3-Chloroacrylic acid + 2 H+ (R05238, EC 1.2.1.3). Catalysed by aldehyde dehydrogenase (NAD+): 106511146, 106512193, aldh3a2b, aldh16a1, aldh2, 106528325.
* Phenylacetaldehyde <=> Phenylacetic acid. Phenylacetaldehyde + NAD+ + H2O <=> Phenylacetic acid + NADH + H+ (R02536, EC 1.2.1.5). Catalysed by aldehyde dehydrogenase (NAD(P)+): aldh3b1, aldh3b4.
* Phenylacetaldehyde <=> Phenylacetic acid. Phenylacetaldehyde + NADP+ + H2O <=> Phenylacetic acid + NADPH + H+ (R02537, EC 1.2.1.5). Catalysed by aldehyde dehydrogenase (NAD(P)+): aldh3b1, aldh3b4.
* cis-2-Chloro-4-carboxymethylenebut-2-en-1,4-olide <=> 2-Chloromaleylacetate. cis-2-Chloro-4-carboxymethylenebut-2-en-1,4-olide + H2O <=> 2-Chloromaleylacetate (R05511, EC 3.1.1.45). Catalysed by carboxymethylenebutenolidase: cmbl.
* trans-4-Carboxymethylenebut-2-en-4-olide <=> 2-Maleylacetate. trans-4-Carboxymethylenebut-2-en-4-olide + H2O <=> 2-Maleylacetate (R06838, EC 3.1.1.45). Catalysed by carboxymethylenebutenolidase: cmbl.
* 2,5-Dichloro-carboxymethylenebut-2-en-4-olide <=> 2,5-Dichloro-4-oxohex-2-enedioate. 2,5-Dichloro-carboxymethylenebut-2-en-4-olide + H2O <=> 2,5-Dichloro-4-oxohex-2-enedioate (R06835, EC 3.1.1.45). Catalysed by carboxymethylenebutenolidase: cmbl.
* 1-Hydroxymethylnaphthalene <=> 1-Naphthaldehyde. 1-Hydroxymethylnaphthalene + NAD+ <=> 1-Naphthaldehyde + NADH + H+ (R06917, EC 1.1.1.1). Catalysed by S-(hydroxymethyl)glutathione dehydrogenase / alcohol dehydrogenase: 106513238, 106513241, 106521258, 106521259, 106521260, 106521262, 106521263.
* (2-Naphthyl)methanol <=> 2-Naphthaldehyde. (2-Naphthyl)methanol + NAD+ <=> 2-Naphthaldehyde + NADH + H+ (R06927, EC 1.1.1.1). Catalysed by S-(hydroxymethyl)glutathione dehydrogenase / alcohol dehydrogenase: 106513238, 106513241, 106521258, 106521259, 106521260, 106521262, 106521263.
* 2,4-Diamino-6-nitrotoluene <=> 4-Acetamido-2-amino-6-nitrotoluene. 2,4-Diamino-6-nitrotoluene + Acetyl-CoA <=> 4-Acetamido-2-amino-6-nitrotoluene + CoA (R08036, EC 2.3.1.5). Catalysed by arylamine N-acetyltransferase: 106536371.
* Citronellyl-CoA <=> Geranoyl-CoA. Citronellyl-CoA + Acceptor <=> Geranoyl-CoA + Reduced acceptor (R08089, EC 1.3.99.-). Catalysed by citronellyl-CoA dehydrogenase: zgc:85777 (106525980).
* 5-Fluoromuconolactone <=> 2-Maleylacetate. 5-Fluoromuconolactone + H2O <=> 2-Maleylacetate + Hydrofluoric acid (R08120, EC 3.1.1.45). Catalysed by carboxymethylenebutenolidase: cmbl.
* 4-Fluoromuconolactone <=> 2-Maleylacetate. 4-Fluoromuconolactone + H2O <=> 2-Maleylacetate + Hydrofluoric acid (R08121, EC 3.1.1.45). Catalysed by carboxymethylenebutenolidase: cmbl.
* L-Fucose <=> L-Fucono-1,5-lactone. L-Fucose + NAD+ <=> L-Fucono-1,5-lactone + NADH + H+ (R08926, EC 1.1.1.122). Catalysed by D-threo-aldose 1-dehydrogenase: hsd17b14 (106524817).
* L-Fuconate <=> 2-Dehydro-3-deoxy-L-fuconate. L-Fuconate <=> 2-Dehydro-3-deoxy-L-fuconate + H2O (R03688, EC 4.2.1.68). Catalysed by L-fuconate dehydratase: enosf1 (106520962).
* 2,3,5-Trichlorodienelactone <=> 2,3,5-Trichloromaleylacetate. 2,3,5-Trichlorodienelactone + H2O <=> 2,3,5-Trichloromaleylacetate (R09136, EC 3.1.1.45). Catalysed by carboxymethylenebutenolidase: cmbl.
* 3-Chloro-2-methyldienelactone <=> 3-Chloro-2-methylmaleylacetate. 3-Chloro-2-methyldienelactone + H2O <=> 3-Chloro-2-methylmaleylacetate (R09220, EC 3.1.1.45). Catalysed by carboxymethylenebutenolidase: cmbl.
* 2-Chloro-5-methyl-cis-dienelactone <=> 2-Chloro-5-methylmaleylacetate. 2-Chloro-5-methyl-cis-dienelactone + H2O <=> 2-Chloro-5-methylmaleylacetate (R09222, EC 3.1.1.45). Catalysed by carboxymethylenebutenolidase: cmbl.

Other genes on the map:
* 106510939: alpha-methylacyl-CoA racemase-like [K01796; EC 5.1.99.4]
* amacr (106516234): alpha-methylacyl-CoA racemase [K01796; EC 5.1.99.4]
* fuom (106520051): fucose mutarotase isoform X1 [K02431; EC 5.1.3.29]
* pdhx (106515637): dihydrolipoamide dehydrogenase-binding protein of pyruvate dehydrogenase complex [K13997]

Modules complete in this genome:
* Pentose phosphate pathway (Pentose phosphate cycle) (M00004)
* Pentose phosphate pathway, oxidative phase, glucose-6P => ribulose-5P (M00006)
* Pentose phosphate pathway, non-oxidative phase, fructose-6P => ribose-5P (M00007)
